Purine and Pyrimidine Biosynthesis in Prevotella veroralis DSM 19559 JCM 6290
Subsystem of EMBL GEMs Prevotella veroralis DSM 19559 JCM 6290, a genome-scale metabolic model of Prevotella veroralis DSM 19559 JCM 6290. It holds 22 reactions and 22 genes.
The model file names no subsystems; reactions are grouped by the subsystem or pathway that their identifiers have in BiGG, VMH, KEGG or MetaCyc, so a group may be only a fragment of its pathway.

1. Adenylosuccinate synthase (ADSS), EC 6.3.4.4
   L-Aspartate + GTP + IMP => N6-(1,2-Dicarboxyethyl)-AMP + GDP + 2 H+ + Phosphate  (cytosol)
   Genes: WP_018909994.1

2. Adenylsuccinate lyase (ADSL1r), EC 4.3.2.2
   N6-(1,2-Dicarboxyethyl)-AMP <=> AMP + Fumarate  (cytosol)
   Genes: WP_018911319.1

3. Adenylosuccinate lyase (ADSL2r), EC 4.3.2.2
   (S)-2-[5-Amino-1-(5-phospho-D-ribosyl)imidazole-4-carboxamido]succinate <=> 5-Amino-1-(5-Phospho-D-ribosyl)imidazole-4-carboxamide + Fumarate  (cytosol)
   Genes: WP_018911319.1

4. Phosphoribosylaminoimidazolecarboxamide formyltransferase (AICART), EC 2.1.2.3
   10-Formyltetrahydrofolate + 5-Amino-1-(5-Phospho-D-ribosyl)imidazole-4-carboxamide <=> 5-Formamido-1-(5-phospho-D-ribosyl)imidazole-4-carboxamide + 5,6,7,8-Tetrahydrofolate  (cytosol)
   Genes: WP_018910344.1 or WP_081618083.1

5. IMP cyclohydrolase (IMPC), EC 3.5.4.10
   H2O + IMP <=> 5-Formamido-1-(5-phospho-D-ribosyl)imidazole-4-carboxamide  (cytosol)
   Genes: WP_018910344.1 or WP_081618083.1

6. Phosphoribosylglycinamide formyltransferase (GARFT), EC 2.1.2.2
   10-Formyltetrahydrofolate + N1-(5-Phospho-D-ribosyl)glycinamide <=> N2-Formyl-N1-(5-phospho-D-ribosyl)glycinamide + H+ + 5,6,7,8-Tetrahydrofolate  (cytosol)
   Genes: WP_018910022.1

7. Phosphoribosylformylglycinamidine synthase (PRFGS), EC 6.3.5.3
   ATP + N2-Formyl-N1-(5-phospho-D-ribosyl)glycinamide + L-Glutamine + H2O => ADP + 2-(Formamido)-N1-(5-phospho-D-ribosyl)acetamidine + L-Glutamate + H+ + Phosphate  (cytosol)
   Genes: WP_018910807.1

8. Phosphoribosylaminoimidazole synthase (PRAIS), EC 6.3.3.1
   ATP + 2-(Formamido)-N1-(5-phospho-D-ribosyl)acetamidine => ADP + 5-amino-1-(5-phospho-D-ribosyl)imidazole + 2 H+ + Phosphate  (cytosol)
   Genes: WP_018909734.1

9. Aspartate carbamoyltransferase (ASPCT), EC 2.1.3.2
   L-Aspartate + Carbamoyl phosphate => N-Carbamoyl-L-aspartate + H+ + Phosphate  (cytosol)
   Genes: WP_018910029.1 or WP_018910103.1 or (WP_018910027.1 and WP_018910029.1)

10. Dihydroorotase (DHORTS), EC 3.5.2.3
   (S)-Dihydroorotate + H2O <=> N-Carbamoyl-L-aspartate + H+  (cytosol)
   Genes: WP_018910103.1 or WP_018911085.1

11. CTP synthase (glutamine) (CTPS2), EC 6.3.4.2
   ATP + L-Glutamine + H2O + UTP => ADP + CTP + L-Glutamate + 2 H+ + Phosphate  (cytosol)
   Genes: WP_018910488.1

12. Dihydroorotic acid (menaquinone-8) (DHORD5)
   (S)-Dihydroorotate + Menaquinone 8 => Menaquinol 8 + Orotate  (cytosol)
   Genes: WP_004382547.1 and WP_018911069.1

13. Orotate phosphoribosyltransferase (ORPT), EC 2.4.2.10
   Orotidine 5'-phosphate + Diphosphate <=> Orotate + 5-Phospho-alpha-D-ribose 1-diphosphate  (cytosol)
   Genes: WP_018910964.1

14. Glutamine phosphoribosyldiphosphate amidotransferase (GLUPRT), EC 2.4.2.14
   L-Glutamine + H2O + 5-Phospho-alpha-D-ribose 1-diphosphate => L-Glutamate + Diphosphate + 5-Phospho-beta-D-ribosylamine  (cytosol)
   Genes: WP_018910105.1

15. Phosphoribosylglycinamide synthase (PRAGSr), EC 6.3.4.13
   ATP + Glycine + 5-Phospho-beta-D-ribosylamine <=> ADP + N1-(5-Phospho-D-ribosyl)glycinamide + H+ + Phosphate  (cytosol)
   Genes: WP_018910033.1

16. GAR transformylase-T (GART), EC 2.1.2.-
   ATP + Formate + N1-(5-Phospho-D-ribosyl)glycinamide => ADP + N2-Formyl-N1-(5-phospho-D-ribosyl)glycinamide + H+ + Phosphate  (cytosol)
   Genes: WP_018910022.1

17. IMP dehydrogenase (IMPD), EC 1.1.1.205
   H2O + IMP + NAD+ => H+ + NADH + Xanthosine 5'-phosphate  (cytosol)
   Genes: WP_018911298.1

18. GMP synthase (GMPS), EC 6.3.5.2
   ATP + Ammonium + Xanthosine 5'-phosphate => AMP + GMP + 2 H+ + Diphosphate  (cytosol)
   Genes: WP_018909930.1

19. Guanylate kinase  GMPdATP (GK2), EC 2.7.4.8
   DATP + GMP <=> DADP + GDP  (cytosol)
   Genes: WP_018910800.1

20. GMP synthase (GMPS2), EC 6.3.5.2
   ATP + L-Glutamine + H2O + Xanthosine 5'-phosphate => AMP + L-Glutamate + GMP + 2 H+ + Diphosphate  (cytosol)
   Genes: WP_018909930.1

21. Orotidine-5'-phosphate decarboxylase (OMPDC), EC 4.1.1.23
   H+ + Orotidine 5'-phosphate => CO2 + UMP  (cytosol)
   Genes: WP_018909730.1

22. Phosphoribosylaminoimidazolesuccinocarboxamide synthase (PRASCSi), EC 6.3.2.6
   5-amino-1-(5-phospho-D-ribosyl)imidazole-4-carboxylate + L-Aspartate + ATP => (S)-2-[5-Amino-1-(5-phospho-D-ribosyl)imidazole-4-carboxamido]succinate + ADP + H+ + Phosphate  (cytosol)
   Genes: WP_018909737.1

Genes: WP_018911319.1, WP_018909994.1, WP_018910344.1, WP_081618083.1, WP_018910029.1, WP_018910103.1, WP_018910027.1, WP_018910488.1, WP_004382547.1, WP_018911069.1, WP_018911085.1, WP_018910022.1, WP_018910800.1, WP_018910105.1, WP_018909930.1, WP_018911298.1, WP_018909730.1, WP_018910964.1, WP_018910033.1, WP_018909734.1, WP_018909737.1, WP_018910807.1